Galactose metabolism in an organism or community that the file does not name
Subsystem of TBhypo3815_SEED_model (celawson87/reverseEcology), a genome-scale metabolic model of an organism or community that the file does not name. It holds 6 reactions and 4 genes.
The model file names no subsystems; reactions are grouped by the subsystem or pathway that their identifiers have in BiGG, VMH, KEGG or MetaCyc, so a group may be only a fragment of its pathway.

1. ATP:D-tagatose-6-phosphate 1-phosphotransferase (rxn02314_c0), EC 2.7.1.145
   ATP + D-Tagatose 6-phosphate ⇌ ADP + D-Tagatose 1,6-biphosphate  (cytosol_0)
   Genes: TBhypo3815_CDS_663 or (unknown gene and TBhypo3815_CDS_819)

2. UDPglucose 4-epimerase (rxn00214_c0), EC 5.1.3.2
   UDP-glucose ⇌ UDP-galactose  (cytosol_0)
   Genes: TBhypo3815_CDS_1375

3. rxn03838 (rxn03838_c0), EC 3.2.1.22
   Manninotriose + H2O → Melibiose + Galactose  (cytosol_0)
   Genes: TBhypo3815_CDS_480

4. alpha-D-Glucoside glucohydrolase (rxn00817_c0), EC 3.2.1.22
   H2O + Melibiose ⇌ D-Glucose + Galactose  (cytosol_0)
   Genes: TBhypo3815_CDS_480

5. a-galactosidase (stachyose) (rxn02596_c0), EC 3.2.1.22
   H2O + Stachyose → Melitose + Galactose  (cytosol_0)
   Genes: TBhypo3815_CDS_480

6. Raffinose galactohydrolase (rxn00818_c0), EC 3.2.1.22
   H2O + Melitose → Sucrose + Galactose  (cytosol_0)
   Genes: TBhypo3815_CDS_480